One subsystem of all_models_refined (auz107/DS_Lab), a genome-scale metabolic model of Plasmodium falciparum: 9 reactions and 10 genes.

reaction | equation | compartment | EC | gene rule | PMID
malate dehydrogenase (acceptor) | L_Malate + Ubiquinone_8 → Oxaloacetate + Ubiquinol_8 | mitochondrion | - | PFF0815w | -
acetyl-CoA_C-acetyltransferase | 2 Acetyl_CoA ⇌ Acetoacetyl_CoA + Coenzyme_A | cytosol | 2.3.1.9 | PF14_0484 | -
Acetate-CoA ligase (ADP-forming) | Acetate + ATP + Coenzyme_A → Acetyl_CoA + ADP + Phosphate | cytosol | - | PF14_0357 | -
Acetate-CoA_ligase | Acetate + ATP + Coenzyme_A → Acetyl_CoA + AMP + Diphosphate | cytosol | 6.2.1.1 | PFF1350c | -
Acetate-CoA ligase (ADP-forming) | ATP + Coenzyme_A + Propionate n C30 → ADP + Phosphate + Propanoyl_CoA | cytosol | - | PF14_0357 | -
hydroxyacylglutathione_hydrolase | H2O + R S Lactoylglutathione → Reduced_glutathione + H + D_Lactate | cytosol | 3.1.2.6 | (PFD0311w) or (PFL0285w) | -
lactoylglutathione_lyase | Reduced_glutathione + Methylglyoxal → R S Lactoylglutathione | cytosol | 4.4.1.5 | (PF11_0145) or (PFF0230c) | -
Phosphoenolpyruvate_carboxylase | CO2 + H2O + Phosphoenolpyruvate → H + Oxaloacetate + Phosphate | cytosol | 4.1.1.31 | PF14_0246 | -
Phosphoenolpyruvate carboxykinase (ATP) | ATP + Oxaloacetate → ADP + CO2 + Phosphoenolpyruvate | cytosol | 4.1.1.49 | PF13_0234 | -

Subsystem: Carbohydrates PyruvateMetabolism